SRR9220527.asm1 (Gibbons-Lab/2021_microbiome_course_data): Histidine metabolism
Organism: an organism or community that the file does not name
8 reactions and 3 genes.
The model file names no subsystems; reactions are grouped by the subsystem or pathway that their identifiers have in BiGG, VMH, KEGG or MetaCyc, so a group may be only a fragment of its pathway.

1. Phosphoribosylpyrophosphate synthetase (PRPPS), EC 2.7.6.1
   ATP + Alpha-D-Ribose 5-phosphate ⇌ AMP + H+ + 5-Phospho-alpha-D-ribose 1-diphosphate  (cytosol)
   Genes: k141_17_38 or k141_42_4

2. ATP phosphoribosyltransferase (ATPPRT), EC 2.4.2.17
   ATP + 5-Phospho-alpha-D-ribose 1-diphosphate → Diphosphate + 1-(5-Phosphoribosyl)-ATP  (cytosol)

3. Phosphoribosyl-ATP pyrophosphatase (PRATPP), EC 3.6.1.31
   H2O + 1-(5-Phosphoribosyl)-ATP → H+ + Diphosphate + 1-(5-Phosphoribosyl)-AMP  (cytosol)

4. 1-(5-phosphoribosyl)-5-[(5-phosphoribosylamino)methylideneamino)imidazole-4-carboxamide isomerase (PRMICI), EC 5.3.1.16
   1-(5-Phosphoribosyl)-5-[(5-phosphoribosylamino)methylideneamino]imidazole-4-carboxamide ⇌ 5-[(5-phospho-1-deoxyribulos-1-ylamino)methylideneamino]-1-(5-phosphoribosyl)imidazole-4-carboxamide  (cytosol)

5. Imidazole-glycerol-3-phosphate synthase (IG3PS), EC 2.4.2.-, 4.1.3.-
   L-Glutamine + 5-[(5-phospho-1-deoxyribulos-1-ylamino)methylideneamino]-1-(5-phosphoribosyl)imidazole-4-carboxamide → 5-Amino-1-(5-Phospho-D-ribosyl)imidazole-4-carboxamide + D-erythro-1-(Imidazol-4-yl)glycerol 3-phosphate + L-Glutamate + H+  (cytosol)

6. Histidinol-phosphate transaminase (HSTPT), EC 2.6.1.9
   L-Glutamate + 3-(Imidazol-4-yl)-2-oxopropyl phosphate → 2-Oxoglutarate + L-Histidinol phosphate  (cytosol)
   Genes: k141_42_20

7. Histidinol-phosphatase (HISTP), EC 3.1.3.15
   H2O + L-Histidinol phosphate → L-Histidinol + Phosphate  (cytosol)

8. Histidinol dehydrogenase, cytosol (HDH), EC 1.1.1.23
   H2O + L-Histidinol + 2 NAD+ → 3 H+ + L-Histidine + 2 NADH  (cytosol)